De Novo Triacylglycerol Biosynthesis TG(i-21:0/a-15:0/i-18:0) (SMP0111408, PW112451)

Organism: Bos taurus
Category: Metabolic
Propagated by homology from PW042042

Reactions and transport
1. NADH + Dihydroxyacetone phosphate + Hydrogen Ion => NAD + Glycerol 3-phosphate; enzyme: Glycerol-3-phosphate dehydrogenase [NAD(+)], cytoplasmic (GPD1)
2. Isoheneicosanoyl-CoA + Glycerol 3-phosphate => Coenzyme A + LPA(i-21:0/0:0); enzyme: Dihydroxyacetone phosphate acyltransferase (GNPAT)
3. Transport: LPA(i-21:0/0:0) [Mitochondrial Outer Membrane] => LPA(i-21:0/0:0) [Endoplasmic Reticulum Membrane]
4. Anteisopentadecanoyl-CoA + LPA(i-21:0/0:0) => Coenzyme A + PA(i-21:0/a-15:0); enzyme: 1-acyl-sn-glycerol-3-phosphate acyltransferase alpha (AGPAT1)
5. Water + PA(i-21:0/a-15:0) => DG(i-21:0/a-15:0/0:0) + Phosphate; enzyme: Lipin 1 (LPIN1)
6. DG(i-21:0/a-15:0/0:0) + Isooctadecanoyl-CoA => TG(i-21:0/a-15:0/i-18:0) + Coenzyme A; enzyme: Diacylglycerol O-acyltransferase 1 (DGAT1)

Linked pathways
Glycolysis via Dihydroxyacetone phosphate

Proteins
Glycerol-3-phosphate dehydrogenase [NAD(+)], cytoplasmic (GPD1, Q5EA88); Dihydroxyacetone phosphate acyltransferase (GNPAT, A4IF87); Lipin 1 (LPIN1, E1BPE8); Diacylglycerol O-acyltransferase 1 (DGAT1, Q8MK44); 1-acyl-sn-glycerol-3-phosphate acyltransferase alpha (AGPAT1, Q95JH2)

Metabolites
Anteisopentadecanoyl-CoA; Coenzyme A; DG(i-21:0/a-15:0/0:0); Dihydroxyacetone phosphate; Glycerol 3-phosphate; Hydrogen Ion; Isoheneicosanoyl-CoA; Isooctadecanoyl-CoA; LPA(i-21:0/0:0); NAD; NADH; PA(i-21:0/a-15:0); Phosphate; TG(i-21:0/a-15:0/i-18:0); Water

Description
A triglyceride (TG, triacylglycerol, TAG, or triacylglyceride) is an ester derived from glycerol and three fatty acids. Triglycerides are the main constituents of body fat in humans and other animals, as well as vegetable fat. They are also present in the blood to enable the bidirectional transference of adipose fat and blood glucose from the liver, and are a major component of human skin oils (Wikipedia). De novo biosynthesis of triglycerides is also known as the phosphatidic acid pathway, and it is mainly associated with the liver and adipose tissue. All membrane-localized enzymes are coloured dark green in the image. First, dihydroxyacetone phosphate (or glycerone phosphate) from glycolysis is used by the cytosolic enzyme glycerol-3-phosphate dehydrogenase [NAD(+)] to synthesize sn-glycerol 3-phosphate. Second, the mitochondrial outer membrane enzyme glycerol-3-phosphate acyltransferase esterifies an acyl-group to the sn-1 position of sn-glycerol 3-phosphate to form 1-acyl-sn-glycerol 3-phosphate (lysophosphatidic acid or LPA). The next three steps are localized to the endoplasmic reticulum membrane. The enzyme 1-acyl-sn-glycerol-3-phosphate acyltransferase converts LPA into phosphatidic acid (1,2-diacyl-sn-glycerol 3-phosphate) by esterifying an acyl-group to the sn-2 position of the glycerol backbone. Next, magnesium-dependent phosphatidate phosphatase catalyzes the conversion of phosphatidic acid into diacylglycerol. Last, the enzyme diacylglycerol O-acyltransferase synthesizes triacylglycerol from diacylglycerol and a fatty acyl-CoA.

References
PMID 8944226